One subsystem of 1321940.5 (emmamglass/Bacterial_Pathogens_GENRE_Database), a genome-scale metabolic model of Helicobacter pylori UM066: 18 reactions and 13 genes.
The model file names no subsystems; reactions are grouped by the subsystem or pathway that their identifiers have in BiGG, VMH, KEGG or MetaCyc, so a group may be only a fragment of its pathway.
Gene identifiers with a prefix, such as hpyu:K751_07265, appear to be sequence matches in KEGG and can belong to other species.

1. Phosphoglucosamine Mutase, EC 5.4.2.10
   D-Glucosamine phosphate ⇌ D-Glucosamine1-phosphate  (cytosol)
   Genes: hpyu:K751_07265

2. Glucosamine-1-Phosphate N-Acetyltransferase, EC 2.3.1.157
   Acetyl-CoA + D-Glucosamine1-phosphate → CoA + H+ + N-Acetyl-D-glucosamine1-phosphate  (cytosol)
   Genes: hpyu:K751_03965

3. Udp-N-Acetylglucosamine Diphosphorylase, EC 2.7.7.23
   N-Acetyl-D-glucosamine1-phosphate + UTP ⇌ UDP-N-acetylglucosamine + PPi  (cytosol)
   Genes: hpyu:K751_03965

4. Udp-N-Acetylglucosamine Hydro-Lyase (Inverting; Udp-2-Acetamido-2,6-Dideoxy-Beta-L-Arabino-Hexos-4-Ulose-Forming), EC 4.2.1.115
   UDP-N-acetylglucosamine → UDP-2-acetamido-2,6-dideoxy-beta-L-arabino-4-hexulose + H2O  (cytosol)
   Genes: hpyu:K751_04920

5. Udp-4-Amino-4,6-Dideoxy-N-Acetyl-Beta-L-Altrosamine:2-Oxoglutarate Aminotransferase, EC 2.6.1.92
   UDP-2-acetamido-4-amino-2,4,6-trideoxy-beta-L-altrose + 2-Oxoglutarate ⇌ L-Glutamate + UDP-2-acetamido-2,6-dideoxy-beta-L-arabino-4-hexulose  (cytosol)
   Genes: hpyu:K751_02210

6. Phosphoenolpyruvate:Udp-N-Acetyl-D-Glucosamine 1-Carboxyvinyl-Transferase, EC 2.5.1.7
   UDP-N-acetylglucosamine + Phosphoenolpyruvate → UDP-N-acetylglucosamine enolpyruvate + Phosphate  (cytosol)
   Genes: hpyu:K751_04140

7. UDP-N-acetylmuramate:NADP+ oxidoreductase, EC 1.1.1.158, 1.3.1.98
   UDP-MurNAc + NADP ⇌ NADPH + H+ + UDP-N-acetylglucosamine enolpyruvate  (cytosol)
   Genes: hpyu:K751_00715

8. UDP-N-acetylmuramate:NADP+ oxidoreductase, EC 1.1.1.158, 1.3.1.98
   UDP-MurNAc + NAD ⇌ NADH + H+ + UDP-N-acetylglucosamine enolpyruvate  (cytosol)
   Genes: hpyu:K751_00715

9. CTP:N-acetylneuraminate cytidylyltransferase, EC 2.7.7.43
   5-acetamido-3,5-dideoxy-D-glycero-beta-D-galacto-non-2-ulopyranosonate + CTP → CMP-N-acetylneuraminate + PPi + H+  (cytosol)
   Genes: cji:CJSA_1085

10. Ctp:N-Glycoloylneuraminate Cytidylyltransferase, EC 2.7.7.43
   NeuNGc + CTP → CMP-NeuNGc + PPi + H+  (cytosol)
   Genes: cji:CJSA_1085

11. CDP-4-dehydro-3,6-dideoxy-D-glucose:NAD+ 3-oxydoreductase, EC 1.17.1.1
   CDP-4-dehydro-3,6-dideoxy-D-glucose + H2O + NAD ⇌ CDP-4-dehydro-6-deoxy-D-glucose + NADH + H+  (cytosol)
   Genes: app:CAP2UW1_1324

12. CDP-4-dehydro-3,6-dideoxy-D-glucose:NADP+ 3-oxydoreductase, EC 1.17.1.1
   H2O + NADP + CDP-4-dehydro-3,6-dideoxy-D-glucose ⇌ NADPH + H+ + CDP-4-dehydro-6-deoxy-D-glucose  (cytosol)
   Genes: app:CAP2UW1_1324

13. [1,4-(N-Acetyl-beta-D-glucosaminyl)]n glycanohydrolase, EC 3.2.1.14
   H2O ⇌ N-Acetyl-D-glucosaminide  (cytosol)
   Genes: roc:HF520_08005

14. [1,4-(N-Acetyl-beta-D-glucosaminyl)]n glycanohydrolase, EC 3.2.1.14
   H2O → N-Acetyl-beta-D-glucosamine  (cytosol)
   Genes: roc:HF520_08005

15. chitobiose N-acetylglucosaminohydrolase, EC 3.2.1.52
   Chitobiose + H2O ⇌ 2 N-Acetyl-beta-D-glucosamine  (cytosol)
   Genes: gdj:Gdia_1396

16. UDP-2,4-bis(acetamido)-2,4,6-trideoxy-beta-L-altropyranose hydrolase, EC 3.6.1.57
   UDP-2,4-bis(acetamido)-2,4,6-trideoxy-beta-L-altropyranose + H2O ⇌ 2,4-Bis(acetamido)-2,4,6-trideoxy-beta-L-altropyranose + UDP  (cytosol)
   Genes: hpyu:K751_05815

17. phosphoenolpyruvate:2,4-bis(acetylamino)-2,4,6-trideoxy-beta-L-altropyranose transferase (phosphate-hydrolysing, 2,7-acetylamino-transfering, 2-carboxy-2-oxoethyl-forming), EC 2.5.1.97
   2,4-Bis(acetamido)-2,4,6-trideoxy-beta-L-altropyranose + H2O + Phosphoenolpyruvate → 5,7-Bis(acetylamino)-3,5,7,9-tetradeoxy-L-glycero-alpha-L-manno-2-nonulopyranosonic acid + Phosphate  (cytosol)
   Genes: hpyu:K751_06745

18. CTP:pseudaminate cytidylyltransferase, EC 2.7.7.81
   5,7-Bis(acetylamino)-3,5,7,9-tetradeoxy-L-glycero-alpha-L-manno-2-nonulopyranosonic acid + CTP → CMP-5,7-diacetamido-3,5,7,9-tetradeoxy-L-glycero-alpha-L-manno-non-2-ulopyranosonate + PPi + H+  (cytosol)
   Genes: hpyu:K751_05820

Genes: hpyu:K751_07265, hpyu:K751_05820, cji:CJSA_1085, hpyu:K751_03965, hpyu:K751_06745, hpyu:K751_04920, app:CAP2UW1_1324, hpyu:K751_04140, roc:HF520_08005, gdj:Gdia_1396, hpyu:K751_00715, hpyu:K751_05815, hpyu:K751_02210

Subsystem: Amino sugar and nucleotide sugar metabolism